One subsystem of AGORA2 Escherichia coli O83 H1 str NRG 857C, a genome-scale metabolic model of Escherichia coli O83 H1 str NRG 857C, version 2.01: 14 reactions and 15 genes.

1. Erythrose 4-phosphate dehydrogenase, EC 1.2.1.72
   D-Erythrose 4-phosphate + H2O + NAD+ ⇌ 4-Phospho-D-erythronate + 2 H+ + NADH  (cytosol)
   Genes: 685038.3.1411.peg

2. Erythronate 4-phosphate (4per) dehydrogenase, EC 1.1.1.290
   4-Phospho-D-erythronate + NAD+ ⇌ H+ + NADH + 2-Oxo-3-hydroxy-4-phosphobutanoate  (cytosol)
   Genes: 685038.3.2385_3.peg or 685038.3.2833_4.peg or 685038.3.2919_4.peg

3. O-Phospho-4-hydroxy-L-threonine:2-oxoglutarate aminotransferase, EC 2.6.1.52
   L-glutamate + 2-Oxo-3-hydroxy-4-phosphobutanoate ⇌ 2-Oxoglutarate + O-Phospho-4-hydroxy-L-threonine  (cytosol)
   Genes: 685038.3.839.peg

4. 4-Hydroxy-L-threonine synthase, EC 4.2.3.1
   H2O + O-Phospho-4-hydroxy-L-threonine → 4-Hydroxy-L-threonine + phosphate  (cytosol)
   Genes: NRG857_00025

5. NAD-dependent threonine 4-phosphate dehydrogenase, EC 1.1.1.262
   NAD+ + O-Phospho-4-hydroxy-L-threonine ⇌ 2-Amino-3-oxo-4-phosphonooxybutyrate + H+ + NADH  (cytosol)
   Genes: 685038.3.54_6.peg

6. 4-hydroxythreonine-4-phosphate dehydrogenase, EC 1.1.1.262
   2-Amino-3-oxo-4-phosphonooxybutyrate + H+ → 3-Amino-2-oxopropyl phosphate + CO2  (cytosol)

7. pyridoxine 5-phosphate synthase, EC 2.6.99.2
   3-Amino-2-oxopropyl phosphate + 1-deoxy-D-xylulose 5-phosphate → 2 H2O + H+ + Pyridoxine 5-phosphate + phosphate  (cytosol)
   Genes: 685038.3.2591.peg

8. Pyridoxine 5-Phosphate Oxidase, EC 1.4.3.5
   O2 + Pyridoxine 5-phosphate → Hydrogen peroxide + Pyridoxal 5-phosphate  (cytosol)
   Genes: 685038.3.1655.peg

9. Pyridoxal 5-Phosphate Phosphatase, EC 3.1.3.74
   H2O + Pyridoxal 5-phosphate → phosphate + Pyridoxal  (cytosol)
   Genes: 685038.3.689_16.peg

10. Pyridoxal Kinase, EC 2.7.1.35
   ATP + Pyridoxal → ADP + H+ + Pyridoxal 5-phosphate  (cytosol)
   Genes: 685038.3.1653_11.peg or 685038.3.2464_11.peg

11. pyridoxine 5-phosphate oxidase (anaerboic, EC 1.4.3.5
   NAD+ + Pyridoxine 5-phosphate → H+ + NADH + Pyridoxal 5-phosphate  (cytosol)

12. Pyridoxamine Kinase, EC 2.7.1.35
   ATP + Pyridoxamine → ADP + H+ + Pyridoxamine 5-phosphate  (cytosol)
   Genes: NRG857_08200 or NRG857_12125

13. Pyridoxamine 5-Phosphate Oxidase, EC 1.4.3.5
   H2O + O2 + Pyridoxamine 5-phosphate → Hydrogen peroxide + Ammonium + Pyridoxal 5-phosphate  (cytosol)
   Genes: NRG857_08210

14. Pyridoxine Kinase, EC 2.7.1.35
   ATP + Pyridoxine → ADP + H+ + Pyridoxine 5-phosphate  (cytosol)
   Genes: NRG857_08200 or NRG857_12125

Genes: NRG857_00025, 685038.3.1411.peg, 685038.3.839.peg, 685038.3.1655.peg, 685038.3.2591.peg, 685038.3.2385_3.peg, 685038.3.2833_4.peg, 685038.3.2919_4.peg, 685038.3.54_6.peg, NRG857_08210, NRG857_08200, NRG857_12125, 685038.3.1653_11.peg, 685038.3.2464_11.peg, 685038.3.689_16.peg

Subsystem: Vitamin B6 metabolism